One subsystem of Lactobacillus reuteri strain KLR2002 (Tjmoutinho/Lactobacillus), a genome-scale metabolic model of Limosilactobacillus reuteri: 3 reactions and 3 genes.
The model file names no subsystems; reactions are grouped by the subsystem or pathway that their identifiers have in BiGG, VMH, KEGG or MetaCyc, so a group may be only a fragment of its pathway.

- 2-Oxo-6-aminocaproate → H2O + H+ + delta1-Piperideine-2-carboxylate in the cytosol. 6-Amino-2-oxohexanoate cyclation, no gene assigned.
- D-Lysine ⇌ 2,5-Diaminohexanoate in the cytosol. D-2,6-Diaminohexanoic acid 5,6-aminomutase (EC 5.4.3.4), encoded by 1598_._296_._peg_._703.
- H2O + NADP + Lysopine ⇌ NADPH + Pyruvate + L-Lysine + H+ in the cytosol. N2-(D-1-carboxylethyl)-L-lysine:NADP+ oxidoreductase (L-lysine-forming) (EC 1.5.1.16), encoded by 1598_._296_._peg_._1879 or 1598_._296_._peg_._287.

Genes: 1598_._296_._peg_._703, 1598_._296_._peg_._1879, 1598_._296_._peg_._287

Subsystem: Lysine degradation